iCN718 strain model 470.2917: Valine, leucine and isoleucine degradation
Organism: Acinetobacter baumannii strain 470.2917
14 reactions and 26 genes.

- (S)-3-Methyl-2-oxopentanoate + L-Glutamate <-> 2-Oxoglutarate + L-Isoleucine in the cytosol. Branched-chain-amino-acid transaminase, encoded by ABAYE0577.
- Butanoyl-CoA + FAD <-> 3-Methylbut-2-enoyl-CoA + FADH2 in the cytosol. ACCDH, encoded by (ABAYE0476 or ABAYE2013) or ABAYE2288.
- 3-Hydroxyisovaleryl-CoA <-> 3-Methylbut-2-enoyl-CoA + H2O in the cytosol. HVE, no gene assigned.
- 3-Methylbut-2-enoyl-CoA + ATP C10H12N5O13P3 + Bicarbonate -> 3-Methylglutaconyl-CoA + ADP C10H12N5O10P2 + Phosphate in the cytosol. MCTC_1, encoded by ABAYE3079.
- H+ + (S)-Methylmalonate semialdehyde + NADH <-> S-3-hydroxyisobutyrate + NAD+ in the cytosol. HACDH, encoded by ABAYE1411 or ABAYE2460 or ABAYE3470.
- S-3-hydroxyisobutyrate + NAD+ -> H+ + Malonate semialdehyde + NADH in the cytosol. HIBUTD, encoded by ABAYE3767.
- (S)-Methylmalonate semialdehyde + NAD+ -> CO2 + Methylmalonate + NADH in the cytosol. MADH, encoded by ABAYE1028 or ABAYE1460 or ABAYE2837.
- FAD + Isobutyryl-CoA <-> 2-Methylprop-2-enoyl-CoA + FADH2 in the cytosol. R02661, encoded by ABAYE0476 or ABAYE2013.
- 2-Methylprop-2-enoyl-CoA + H2O -> (S)-3-Hydroxyisobutyryl-CoA in the cytosol. 3-hydroxyacyl-CoA dehydratase (3-hydroxyisobutyryl-CoA) (mitochondria) (EC 4.2.1.17), encoded by ABAYE0915 or ABAYE2065 or ABAYE2290 or ABAYE2304 or ABAYE2311 or ABAYE2369 or ABAYE2370 or ABAYE2628 or ABAYE2852 or ABAYE3186 or ABAYE3763 or ABAYE3764.
- 2-Methylbutanoyl-CoA + FAD <-> Trans-2-Methylbut-2-enoyl-CoA + FADH2 in the cytosol. 2-oxoisovalerate dehydrogenase (acylating; 3-methyl-2-oxopentanoate) (EC 1.3.99.3), encoded by ABAYE0476 or ABAYE2013.
- Trans-2-Methylbut-2-enoyl-CoA + H2O -> (S)-3-Hydroxy-2-methylbutyryl-CoA in the cytosol. 2 Methylprop 2 enoyl CoA  2 Methylbut 2 enoyl CoA (EC 4.2.1.17), encoded by ABAYE0915 or ABAYE2065 or ABAYE2290 or ABAYE2304 or ABAYE2311 or ABAYE2369 or ABAYE2370 or ABAYE2628 or ABAYE2852 or ABAYE3186 or ABAYE3763 or ABAYE3764.
- (S)-3-Hydroxy-2-methylbutyryl-CoA + NAD+ <-> 2-Methyl-3-acetoacetyl-CoA + H+ + NADH in the cytosol. 3 hydroxyacyl CoA dehydrogenase  2 Methylacetoacetyl CoA (EC 1.1.1.178, 1.1.1.35), encoded by ABAYE1411 or ABAYE2460 or ABAYE3470.
- 2-Methyl-3-acetoacetyl-CoA + CoA -> Acetyl-CoA + Propanoyl-CoA in the cytosol. 2-Methylacetyl-CoA thiolase (EC 2.3.1.16, 2.3.1.9), encoded by ABAYE3471.
- L-Alanine + (S)-Methylmalonate semialdehyde <-> L-3-Aminoisobutanoate + Pyruvate in the cytosol. OOAP, encoded by ABAYE1295.

Genes: ABAYE0915, ABAYE2065, ABAYE2290, ABAYE2304, ABAYE2311, ABAYE2369, ABAYE2370, ABAYE2628, ABAYE2852, ABAYE3186, ABAYE3763, ABAYE3764, ABAYE1411, ABAYE2460, ABAYE3470, ABAYE0577, ABAYE3767, ABAYE0476, ABAYE2013, ABAYE2288, ABAYE1028, ABAYE1460, ABAYE2837, ABAYE3471, ABAYE1295, ABAYE3079